AGORA2 Salmonella enterica subsp enterica serovar Agona str 38 O 03: Beta-alanine metabolism
Organism: Salmonella enterica subsp enterica serovar Agona str 38 O 03
8 reactions and 18 genes.

- 4-Aminobutanal + H2O + NAD+ → 4-Aminobutanoate + 2 H+ + NADH in the cytosol. Aminobutyraldehyde Dehydrogenase (EC 1.2.1.-, 1.2.1.19, 1.2.1.3), encoded by (WP_000153505.1 or WP_001075642.1 or WP_000985847.1 or WP_001097674.1 or SA38_RS27840 or WP_000183988.1) or SA38_RS15135 or (SA38_RS13165 or WP_001289141.1 or WP_000799940.1).
- 4-Aminobutanal + H2O + NADP+ ⇌ 4-Aminobutanoate + 2 H+ + NADPH in the cytosol. 4-Aminobutyraldehyde:nad[c]+ oxidoreductase (EC 1.2.1.3), encoded by WP_000153505.1 or WP_000985847.1 or WP_001075642.1 or WP_001097674.1 or SA38_RS27840 or WP_000183988.1.
- L-aspartate + H+ → beta-alanine + CO2 in the cytosol. Aspartate 1-Decarboxylase (EC 4.1.1.11, 4.1.1.15), encoded by 1265621.3.1935.peg.
- Anserine + H2O ⇌ 3-Methylhistidine + beta-alanine in the cytosol. beta-Alanyl-N(pai)-methyl-L-histidine hydrolase, encoded by WP_000444529.1.
- beta-Alanopine + H2O + NAD+ ⇌ beta-alanine + H+ + NADH + Pyruvate in the cytosol. N-(D-1-carboxyethyl)-beta-alanine:NAD+ oxidoreductase(beta-alanine-forming), encoded by WP_000624379.1 or SA38_RS10245.
- H2O + N-Acetyl-beta-alanine ⇌ Acetate + beta-alanine in the cytosol. N-Acetyl-beta-alanine amidohydrolase, encoded by SA38_RS27075 or WP_000271186.1.
- beta-Alanyl-CoA ⇌ H+ + Ammonium + acryloyl-CoA(4-) in the cytosol. beta-Alanyl-CoA cmmonia-lyase, encoded by SA38_RS22955 or WP_001230059.1.
- beta-Aminopropion aldehyde + H2O + NAD+ → beta-alanine + 2 H+ + NADH in the cytosol. Beta-Aminopropion Aldehyde:NAD+ Oxidoreductase, encoded by WP_001097674.1 or WP_000153505.1 or WP_001075642.1 or WP_000985847.1 or SA38_RS27840 or WP_000183988.1.